# Metabolic pathways - Streptococcus pneumoniae gamPNI0373 (virulent serotype 1) (part 2 of 4)
KEGG pathway spng01100
Organism: Streptococcus pneumoniae gamPNI0373 (virulent serotype 1) (Prokaryotes > Bacteria > Bacilli > Streptococcus)
The steps and any description are KEGG's general ones. This genome's genes are matched to them by orthology.

Galactose degradation, Leloir pathway, galactose => alpha-D-glucose-1P (module M00632, complete in this genome)
4) UDP-alpha-D-galactose <=> UDP-glucose. UDP-glucose <=> UDP-alpha-D-galactose (R00291, EC 5.1.3.2). Catalysed by UDP-glucose 4-epimerase: HMPREF1038_01119, galE (HMPREF1038_01592), HMPREF1038_01835.

Fatty acid biosynthesis, initiation (module M00082, complete in this genome)
1) Acetyl-CoA <=> Malonyl-CoA. ATP + Acetyl-CoA + HCO3- <=> ADP + Orthophosphate + Malonyl-CoA (R00742, EC 6.4.1.2). Catalysed by acetyl-CoA carboxylase, biotin carboxylase subunit: accC (HMPREF1038_00469); acetyl-CoA carboxylase carboxyl transferase subunit alpha: accA (HMPREF1038_00471); acetyl-CoA carboxylase carboxyl transferase subunit beta: accD (HMPREF1038_00470); acetyl-CoA carboxylase biotin carboxyl carrier protein: accB (HMPREF1038_00467).
2) Malonyl-CoA <=> Malonyl-[acyl-carrier protein]. Malonyl-CoA + Acyl-carrier protein <=> CoA + Malonyl-[acyl-carrier protein] (R01626, EC 2.3.1.39). Catalysed by [acyl-carrier-protein] S-malonyltransferase: fabD (HMPREF1038_00464).
3) From the substrate of step 1: Acetyl-CoA <=> Acetyl-[acyl-carrier protein]. Reaction R01624. No gene is listed for this step.
4) Acetyl-[acyl-carrier protein] + Malonyl-[acyl-carrier protein] <=> Acetoacetyl-[acp]. Reaction R04355 (fabF), as in step 1 of module M00083.
  Alternative to steps 3-4: Acetyl-CoA + Malonyl-[acyl-carrier protein] <=> Acetoacetyl-[acp]. Acetyl-CoA + Malonyl-[acyl-carrier protein] <=> Acetoacetyl-[acp] + CoA + CO2 (R10707, EC 2.3.1.180). Catalysed by 3-oxoacyl-[acyl-carrier-protein] synthase III: fabH (HMPREF1038_00461).

Glycogen biosynthesis, glucose-1P => glycogen/starch (module M00854, complete in this genome)
1) D-Glucose 1-phosphate <=> UDP-glucose. UTP + D-Glucose 1-phosphate <=> Diphosphate + UDP-glucose (R00289, EC 2.7.7.9). Catalysed by UTP--glucose-1-phosphate uridylyltransferase: HMPREF1038_02102.
2) UDP-glucose <=> Amylose. Reaction R00292. No gene is listed for this step.
3) From the substrate of step 1: D-Glucose 1-phosphate <=> ADP-glucose. ATP + D-Glucose 1-phosphate <=> Diphosphate + ADP-glucose (R00948, EC 2.7.7.27). Catalysed by glucose-1-phosphate adenylyltransferase: HMPREF1038_01056, HMPREF1038_01057.
4) ADP-glucose <=> Amylose. ADP-glucose + Amylose <=> ADP + Amylose (R02421, EC 2.4.1.21). Catalysed by starch synthase: HMPREF1038_01055.
5) Amylose <=> Starch (R02110, EC 2.4.1.18). Catalysed by 1,4-alpha-glucan branching enzyme: HMPREF1038_01058.

Thiamine salvage pathway, HMP/HET => TMP (module M00899, complete in this genome)
1) 5-(2-Hydroxyethyl)-4-methylthiazole <=> 4-Methyl-5-(2-phosphooxyethyl)thiazole. ATP + 5-(2-Hydroxyethyl)-4-methylthiazole <=> ADP + 4-Methyl-5-(2-phosphooxyethyl)thiazole (R04448, EC 2.7.1.50). Catalysed by hydroxyethylthiazole kinase: HMPREF1038_00733, HMPREF1038_00740.
2) New starting compound: 4-Amino-5-hydroxymethyl-2-methylpyrimidine <=> 4-Amino-2-methyl-5-(phosphooxymethyl)pyrimidine. ATP + 4-Amino-5-hydroxymethyl-2-methylpyrimidine <=> ADP + 4-Amino-2-methyl-5-(phosphooxymethyl)pyrimidine (R03471, EC 2.7.1.49). Catalysed by hydroxymethylpyrimidine/phosphomethylpyrimidine kinase: thiD (HMPREF1038_00742).
3) 4-Amino-2-methyl-5-(phosphooxymethyl)pyrimidine <=> 4-Amino-5-hydroxymethyl-2-methylpyrimidine diphosphate. ATP + 4-Amino-2-methyl-5-(phosphooxymethyl)pyrimidine <=> ADP + 4-Amino-5-hydroxymethyl-2-methylpyrimidine diphosphate (R04509, EC 2.7.4.7). Catalysed by hydroxymethylpyrimidine/phosphomethylpyrimidine kinase: thiD.
4) 4-Amino-5-hydroxymethyl-2-methylpyrimidine diphosphate + 4-Methyl-5-(2-phosphooxyethyl)thiazole <=> Thiamin monophosphate. 4-Amino-5-hydroxymethyl-2-methylpyrimidine diphosphate + 4-Methyl-5-(2-phosphooxyethyl)thiazole <=> Diphosphate + Thiamin monophosphate (R03223, EC 2.5.1.3). Catalysed by thiamine-phosphate pyrophosphorylase: HMPREF1038_00734, HMPREF1038_00741.

C10-C20 isoprenoid biosynthesis, bacteria (module M00364, complete in this genome)
1) Dimethylallyl diphosphate + Isopentenyl diphosphate <=> Geranyl diphosphate. Dimethylallyl diphosphate + Isopentenyl diphosphate <=> Diphosphate + Geranyl diphosphate (R01658, EC 2.5.1.1). Catalysed by geranylgeranyl diphosphate synthase, type II: HMPREF1038_01212.
2) Geranyl diphosphate + Isopentenyl diphosphate <=> trans,trans-Farnesyl diphosphate. Geranyl diphosphate + Isopentenyl diphosphate <=> Diphosphate + trans,trans-Farnesyl diphosphate (R02003, EC 2.5.1.10). Catalysed by geranylgeranyl diphosphate synthase, type II: HMPREF1038_01212.
3) trans,trans-Farnesyl diphosphate + Isopentenyl diphosphate <=> Geranylgeranyl diphosphate. trans,trans-Farnesyl diphosphate + Isopentenyl diphosphate <=> Diphosphate + Geranylgeranyl diphosphate (R02061, EC 2.5.1.29). Catalysed by geranylgeranyl diphosphate synthase, type II: HMPREF1038_01212.

Proline biosynthesis, glutamate => proline (module M00015, complete in this genome)
1) L-Glutamate <=> L-Glutamyl 5-phosphate. ATP + L-Glutamate <=> ADP + L-Glutamyl 5-phosphate (R00239, EC 2.7.2.11). Catalysed by glutamate 5-kinase: HMPREF1038_00951.
2) L-Glutamyl 5-phosphate <=> L-Glutamate 5-semialdehyde. L-Glutamate 5-semialdehyde + Orthophosphate + NADP+ <=> L-Glutamyl 5-phosphate + NADPH + H+ (R03313, EC 1.2.1.41). Catalysed by glutamate-5-semialdehyde dehydrogenase: proA (HMPREF1038_00952).
3) L-Glutamate 5-semialdehyde <=> (S)-1-Pyrroline-5-carboxylate. L-Glutamate 5-semialdehyde <=> (S)-1-Pyrroline-5-carboxylate + H2O (R03314). Non-enzymatic.
4) (S)-1-Pyrroline-5-carboxylate <=> L-Proline. L-Proline + NADP+ <=> (S)-1-Pyrroline-5-carboxylate + NADPH + H+ (R01251, EC 1.5.1.2). Catalysed by pyrroline-5-carboxylate reductase: proC (HMPREF1038_00953).

Cysteine biosynthesis, serine => cysteine (module M00021, complete in this genome)
1) L-Serine <=> O-Acetyl-L-serine. L-Serine + Acetyl-CoA <=> O-Acetyl-L-serine + CoA (R00586, EC 2.3.1.30). Catalysed by serine O-acetyltransferase: HMPREF1038_00614.
2) O-Acetyl-L-serine + Hydrogen sulfide <=> L-Cysteine. O-Acetyl-L-serine + Hydrogen sulfide <=> L-Cysteine + Acetate (R00897, EC 2.5.1.47). Catalysed by cysteine synthase: HMPREF1038_02218.

Phosphate acetyltransferase-acetate kinase pathway, acetyl-CoA => acetate (module M00579, complete in this genome)
1) Acetyl-CoA <=> Acetyl phosphate. Acetyl-CoA + Orthophosphate <=> CoA + Acetyl phosphate (R00230, EC 2.3.1.8). Catalysed by phosphate acetyltransferase: HMPREF1038_01080.
2) Acetyl phosphate <=> Acetate. ATP + Acetate <=> ADP + Acetyl phosphate (R00315, EC 2.7.2.1). Catalysed by acetate kinase: HMPREF1038_02039.

Glycogen degradation, glycogen => glucose-6P (module M00855, complete in this genome)
1) Starch <=> D-Glucose 1-phosphate. Starch + Orthophosphate <=> Amylose + D-Glucose 1-phosphate (R02111, EC 2.4.1.1). Catalysed by glycogen phosphorylase: HMPREF1038_02118; 4-alpha-glucanotransferase: HMPREF1038_02119; pullulanase: HMPREF1038_01061.
2) D-Glucose 1-phosphate <=> D-Glucose 6-phosphate (R08639, EC 5.4.2.2). Catalysed by phosphoglucomutase: HMPREF1038_01481.

UDP-D-FucNAc4N biosynthesis, UDP-GlcNAc => UDP-D-FucNAc4N (module M01037, complete in this genome)
1) UDP-N-acetyl-alpha-D-glucosamine <=> UDP-2-acetamido-4-dehydro-2,6-dideoxyglucose. UDP-N-acetyl-alpha-D-glucosamine <=> UDP-2-acetamido-4-dehydro-2,6-dideoxyglucose + H2O (R10266, EC 4.2.1.135). Catalysed by UDP-N-acetylglucosamine 4,6-dehydratase: HMPREF1038_00163.
2) UDP-2-acetamido-4-dehydro-2,6-dideoxyglucose <=> UDP-2-acetamido-4-amino-2,4,6-trideoxy-D-galactose. UDP-2-acetamido-4-dehydro-2,6-dideoxyglucose + L-Glutamate <=> UDP-2-acetamido-4-amino-2,4,6-trideoxy-D-galactose + 2-Oxoglutarate (R13442, EC 2.6.1.-). Catalysed by UDP-4-amino-4,6-dideoxy-N-acetyl-beta-L-altrosamine / UDP-2-acetamido-4-dehydro-2,6-dideoxyglucose transaminase: HMPREF1038_01804.

UDP-GlcA/GalA biosynthesis, UDP-Glc => UDP-GlcA => UDP-GalA (module M00999, complete in this genome)
1) UDP-glucose <=> UDP-glucuronate. UDP-glucose + H2O + 2 NAD+ <=> UDP-glucuronate + 2 NADH + 2 H+ (R00286, EC 1.1.1.22). Catalysed by UDPglucose 6-dehydrogenase: HMPREF1038_00215, ugd (HMPREF1038_00406).
2) UDP-glucuronate <=> UDP-D-galacturonate (R01385, EC 5.1.3.6). Catalysed by UDP-glucuronate 4-epimerase: HMPREF1038_00405.

Tetrahydrofolate biosynthesis, GTP => THF (module M00126, partly present)
1) GTP <=> Formamidopyrimidine nucleoside triphosphate. GTP + H2O <=> Formamidopyrimidine nucleoside triphosphate (R00428, EC 3.5.4.16). Catalysed by GTP cyclohydrolase IA: folE (HMPREF1038_00347).
2) Formamidopyrimidine nucleoside triphosphate <=> 2,5-Diaminopyrimidine nucleoside triphosphate. Formamidopyrimidine nucleoside triphosphate + H2O <=> 2,5-Diaminopyrimidine nucleoside triphosphate + Formate (R05046, EC 3.5.4.16). Catalysed by GTP cyclohydrolase IA: folE.
3) 2,5-Diaminopyrimidine nucleoside triphosphate <=> 2,5-Diamino-6-(5'-triphosphoryl-3',4'-trihydroxy-2'-oxopentyl)-amino-4-oxopyrimidine (R05048, EC 3.5.4.16). Catalysed by GTP cyclohydrolase IA: folE.
4) 2,5-Diamino-6-(5'-triphosphoryl-3',4'-trihydroxy-2'-oxopentyl)-amino-4-oxopyrimidine <=> 7,8-Dihydroneopterin 3'-triphosphate. 7,8-Dihydroneopterin 3'-triphosphate + H2O <=> 2,5-Diamino-6-(5'-triphosphoryl-3',4'-trihydroxy-2'-oxopentyl)-amino-4-oxopyrimidine (R04639, EC 3.5.4.16). Catalysed by GTP cyclohydrolase IA: folE.
5) 7,8-Dihydroneopterin 3'-triphosphate <=> Dihydroneopterin phosphate. Reaction R04638. No gene is listed for this step.
6) Dihydroneopterin phosphate <=> 7,8-Dihydroneopterin. Reaction R04621. No gene is listed for this step.
7) 7,8-Dihydroneopterin <=> 6-(Hydroxymethyl)-7,8-dihydropterin. 7,8-Dihydroneopterin <=> Glycolaldehyde + 6-(Hydroxymethyl)-7,8-dihydropterin (R03504, EC 4.1.2.25). Catalysed by dihydroneopterin aldolase / 2-amino-4-hydroxy-6-hydroxymethyldihydropteridine diphosphokinase: sulD (HMPREF1038_00348).
8) 6-(Hydroxymethyl)-7,8-dihydropterin <=> 6-Hydroxymethyl-7,8-dihydropterin diphosphate. ATP + 6-(Hydroxymethyl)-7,8-dihydropterin <=> AMP + 6-Hydroxymethyl-7,8-dihydropterin diphosphate (R03503, EC 2.7.6.3). Catalysed by dihydroneopterin aldolase / 2-amino-4-hydroxy-6-hydroxymethyldihydropteridine diphosphokinase: sulD.
9) From the product of step 7: 6-(Hydroxymethyl)-7,8-dihydropterin <=> Dihydropteroate. 6-(Hydroxymethyl)-7,8-dihydropterin + 4-Aminobenzoate <=> Dihydropteroate + H2O (R03066, EC 2.5.1.15). Catalysed by dihydropteroate synthase: folP (HMPREF1038_00345).
10) From the product of step 8: 6-Hydroxymethyl-7,8-dihydropterin diphosphate <=> Dihydropteroate. 6-Hydroxymethyl-7,8-dihydropterin diphosphate + 4-Aminobenzoate <=> Diphosphate + Dihydropteroate (R03067, EC 2.5.1.15). Catalysed by dihydropteroate synthase: folP.
11) Dihydropteroate <=> Dihydrofolate. ATP + Dihydropteroate + L-Glutamate <=> ADP + Orthophosphate + Dihydrofolate (R02237, EC 6.3.2.12, 6.3.2.17). Catalysed by dihydrofolate synthase / folylpolyglutamate synthase: HMPREF1038_00255, sulB (HMPREF1038_00346).
12) Dihydrofolate <=> Tetrahydrofolate. Tetrahydrofolate + NAD+ <=> Dihydrofolate + NADH + H+ (R00936, EC 1.5.1.3). Catalysed by dihydrofolate reductase: HMPREF1038_01556. Alternatively: Tetrahydrofolate + NADP+ <=> Dihydrofolate + NADPH + H+ (R00939, EC 1.5.1.3). Catalysed by dihydrofolate reductase: HMPREF1038_01556.

Pentose phosphate pathway (Pentose phosphate cycle) (module M00004, partly present)
1) beta-D-Glucose 6-phosphate <=> D-Glucono-1,5-lactone 6-phosphate. Reaction R02736 (HMPREF1038_01246), as in step 1 of module M00006. Alternatively: Reaction R10907 (HMPREF1038_01246), as in step 1 of module M00006.
2) D-Glucono-1,5-lactone 6-phosphate <=> 6-Phospho-D-gluconate. Reaction R02035 (HMPREF1038_01488), as in step 2 of module M00006.
3) 6-Phospho-D-gluconate <=> D-Ribulose 5-phosphate. Reaction R01528 (HMPREF1038_00426), as in step 3 of module M00006. Alternatively: Reaction R10221 (HMPREF1038_00426), as in step 3 of module M00006.
4) D-Ribulose 5-phosphate <=> D-Xylulose 5-phosphate (R01529, EC 5.1.3.1). Catalysed by ribulose-phosphate 3-epimerase: rpe (HMPREF1038_01964).
5) From the product of step 3: D-Ribulose 5-phosphate <=> D-Ribose 5-phosphate. D-Ribose 5-phosphate <=> D-Ribulose 5-phosphate (R01056, EC 5.3.1.6). Catalysed by ribose 5-phosphate isomerase A: HMPREF1038_00838.
6) D-Ribose 5-phosphate + D-Xylulose 5-phosphate <=> Sedoheptulose 7-phosphate + D-Glyceraldehyde 3-phosphate. Sedoheptulose 7-phosphate + D-Glyceraldehyde 3-phosphate <=> D-Ribose 5-phosphate + D-Xylulose 5-phosphate (R01641, EC 2.2.1.1). Catalysed by transketolase: tktA (HMPREF1038_01602), HMPREF1038_02025, tktC (HMPREF1038_02143), tktN (HMPREF1038_02144).
7) Sedoheptulose 7-phosphate + D-Glyceraldehyde 3-phosphate <=> D-Erythrose 4-phosphate + D-Fructose 6-phosphate. Reaction R08575. No gene is listed for this step.
8) D-Erythrose 4-phosphate + D-Xylulose 5-phosphate <=> D-Fructose 6-phosphate + D-Glyceraldehyde 3-phosphate. D-Fructose 6-phosphate + D-Glyceraldehyde 3-phosphate <=> D-Erythrose 4-phosphate + D-Xylulose 5-phosphate (R01067, EC 2.2.1.1). Catalysed by transketolase: tktA, HMPREF1038_02025, tktC, tktN.
9) D-Fructose 6-phosphate <=> alpha-D-Glucose 6-phosphate. Reaction R13199 (HMPREF1038_02080), as in step 2 of module M00001.
10) alpha-D-Glucose 6-phosphate <=> beta-D-Glucose 6-phosphate (R02739, EC 5.3.1.9). Catalysed by glucose-6-phosphate isomerase: HMPREF1038_02080.

Lysine biosynthesis, acetyl-DAP pathway, aspartate => lysine (module M00525, partly present)
1) L-Aspartate <=> 4-Phospho-L-aspartate. Reaction R00480 (lysC), as in step 1 of module M00017.
2) 4-Phospho-L-aspartate <=> L-Aspartate 4-semialdehyde. Reaction R02291 (asd), as in step 2 of module M00017.
3) L-Aspartate 4-semialdehyde <=> (2S,4S)-4-Hydroxy-2,3,4,5-tetrahydrodipicolinate. L-Aspartate 4-semialdehyde + Pyruvate <=> (2S,4S)-4-Hydroxy-2,3,4,5-tetrahydrodipicolinate + H2O (R10147, EC 4.3.3.7). Catalysed by 4-hydroxy-tetrahydrodipicolinate synthase: HMPREF1038_01170.
4) (2S,4S)-4-Hydroxy-2,3,4,5-tetrahydrodipicolinate <=> 2,3,4,5-Tetrahydrodipicolinate. 2,3,4,5-Tetrahydrodipicolinate + NAD+ + H2O <=> (2S,4S)-4-Hydroxy-2,3,4,5-tetrahydrodipicolinate + NADH + H+ (R04198, EC 1.17.1.8). Catalysed by 4-hydroxy-tetrahydrodipicolinate reductase: HMPREF1038_01542. Alternatively: 2,3,4,5-Tetrahydrodipicolinate + NADP+ + H2O <=> (2S,4S)-4-Hydroxy-2,3,4,5-tetrahydrodipicolinate + NADPH + H+ (R04199, EC 1.17.1.8). Catalysed by 4-hydroxy-tetrahydrodipicolinate reductase: HMPREF1038_01542.
5) 2,3,4,5-Tetrahydrodipicolinate <=> N-Acetyl-L-2-amino-6-oxopimelate. Reaction R04364. No gene is listed for this step.
6) N-Acetyl-L-2-amino-6-oxopimelate <=> N6-Acetyl-LL-2,6-diaminoheptanedioate. N6-Acetyl-LL-2,6-diaminoheptanedioate + 2-Oxoglutarate <=> N-Acetyl-L-2-amino-6-oxopimelate + L-Glutamate (R04467, EC 2.6.1.-). Catalysed by aminotransferase: aspC (HMPREF1038_00100).
7) N6-Acetyl-LL-2,6-diaminoheptanedioate <=> LL-2,6-Diaminoheptanedioate. N6-Acetyl-LL-2,6-diaminoheptanedioate + H2O <=> Acetate + LL-2,6-Diaminoheptanedioate (R02733, EC 3.5.1.47). Catalysed by N-acetyldiaminopimelate deacetylase: HMPREF1038_02107.
8) LL-2,6-Diaminoheptanedioate <=> meso-2,6-Diaminoheptanedioate. Reaction R02735. No gene is listed for this step.
9) meso-2,6-Diaminoheptanedioate <=> L-Lysine. meso-2,6-Diaminoheptanedioate <=> L-Lysine + CO2 (R00451, EC 4.1.1.20). Catalysed by diaminopimelate decarboxylase: lysA (HMPREF1038_01959).

Lysine biosynthesis, succinyl-DAP pathway, aspartate => lysine (module M00016, partly present)
1) L-Aspartate <=> 4-Phospho-L-aspartate. Reaction R00480 (lysC), as in step 1 of module M00017.
2) 4-Phospho-L-aspartate <=> L-Aspartate 4-semialdehyde. Reaction R02291 (asd), as in step 2 of module M00017.
3) L-Aspartate 4-semialdehyde <=> (2S,4S)-4-Hydroxy-2,3,4,5-tetrahydrodipicolinate. Reaction R10147 (HMPREF1038_01170), as in step 3 of module M00525.
4) (2S,4S)-4-Hydroxy-2,3,4,5-tetrahydrodipicolinate <=> 2,3,4,5-Tetrahydrodipicolinate. Reaction R04198 (HMPREF1038_01542), as in step 4 of module M00525. Alternatively: Reaction R04199 (HMPREF1038_01542), as in step 4 of module M00525.
5) 2,3,4,5-Tetrahydrodipicolinate <=> N-Succinyl-2-L-amino-6-oxoheptanedioate. Succinyl-CoA + 2,3,4,5-Tetrahydrodipicolinate + H2O <=> CoA + N-Succinyl-2-L-amino-6-oxoheptanedioate (R04365, EC 2.3.1.117). Catalysed by 2,3,4,5-tetrahydropyridine-2,6-dicarboxylate N-succinyltransferase: HMPREF1038_02108.
6) N-Succinyl-2-L-amino-6-oxoheptanedioate <=> N-Succinyl-LL-2,6-diaminoheptanedioate. Reaction R04475. No gene is listed for this step.
7) N-Succinyl-LL-2,6-diaminoheptanedioate <=> LL-2,6-Diaminoheptanedioate. N-Succinyl-LL-2,6-diaminoheptanedioate + H2O <=> Succinate + LL-2,6-Diaminoheptanedioate (R02734, EC 3.5.1.18). Catalysed by succinyl-diaminopimelate desuccinylase: HMPREF1038_00224.
8) LL-2,6-Diaminoheptanedioate <=> meso-2,6-Diaminoheptanedioate. Reaction R02735. No gene is listed for this step.
9) meso-2,6-Diaminoheptanedioate <=> L-Lysine. Reaction R00451 (lysA), as in step 9 of module M00525.

De novo pyrimidine biosynthesis, glutamine (+ PRPP) => UMP (module M00051, partly present)
1) L-Glutamine <=> Carbamoyl phosphate. 2 ATP + L-Glutamine + HCO3- + H2O <=> 2 ADP + Orthophosphate + L-Glutamate + Carbamoyl phosphate (R00575, EC 6.3.5.5). Catalysed by carbamoyl-phosphate synthase large subunit: carB (HMPREF1038_01278); carbamoyl-phosphate synthase small subunit: carA (HMPREF1038_01279).
2) Carbamoyl phosphate <=> N-Carbamoyl-L-aspartate. Carbamoyl phosphate + L-Aspartate <=> Orthophosphate + N-Carbamoyl-L-aspartate (R01397, EC 2.1.3.2). Catalysed by aspartate carbamoyltransferase catalytic subunit: pyrB (HMPREF1038_01280).
3) N-Carbamoyl-L-aspartate <=> (S)-Dihydroorotate. (S)-Dihydroorotate + H2O <=> N-Carbamoyl-L-aspartate (R01993, EC 3.5.2.3). Catalysed by dihydroorotase: HMPREF1038_01029.
4) (S)-Dihydroorotate <=> Orotate. (S)-Dihydroorotate + Fumarate <=> Orotate + Succinate (R01867, EC 1.3.98.1). Catalysed by dihydroorotate dehydrogenase (fumarate): pyrDA (HMPREF1038_00774). Alternatively: (S)-Dihydroorotate + NAD+ <=> Orotate + H+ + NADH (R01869, EC 1.3.1.14). Catalysed by dihydroorotate dehydrogenase electron transfer subunit: HMPREF1038_00983; dihydroorotate dehydrogenase (NAD+) catalytic subunit: HMPREF1038_00984.
5) Orotate + 5-Phospho-alpha-D-ribose 1-diphosphate <=> Orotidine 5'-phosphate. Orotidine 5'-phosphate + Diphosphate <=> Orotate + 5-Phospho-alpha-D-ribose 1-diphosphate (R01870, EC 2.4.2.10). Catalysed by orotate phosphoribosyltransferase: pyrE (HMPREF1038_00718).
6) Orotidine 5'-phosphate <=> UMP. Orotidine 5'-phosphate <=> UMP + CO2 (R00965, EC 4.1.1.23). Catalysed by orotidine-5'-phosphate decarboxylase: pyrF (HMPREF1038_00717).

Shikimate pathway, phosphoenolpyruvate + erythrose-4P => chorismate (module M00022, partly present)
1) Phosphoenolpyruvate + D-Erythrose 4-phosphate <=> 2-Dehydro-3-deoxy-D-arabino-heptonate 7-phosphate. Phosphoenolpyruvate + D-Erythrose 4-phosphate + H2O <=> 2-Dehydro-3-deoxy-D-arabino-heptonate 7-phosphate + Orthophosphate (R01826, EC 2.5.1.54). Catalysed by 3-deoxy-7-phosphoheptulonate synthase: HMPREF1038_01680, HMPREF1038_01681.
2) 2-Dehydro-3-deoxy-D-arabino-heptonate 7-phosphate <=> 3-Dehydroquinate. 2-Dehydro-3-deoxy-D-arabino-heptonate 7-phosphate <=> 3-Dehydroquinate + Orthophosphate (R03083, EC 4.2.3.4). Catalysed by 3-dehydroquinate synthase: aroB (HMPREF1038_01363).
3) 3-Dehydroquinate <=> 3-Dehydroshikimate. 3-Dehydroquinate <=> 3-Dehydroshikimate + H2O (R03084, EC 4.2.1.10). Catalysed by 3-dehydroquinate dehydratase I: aroD (HMPREF1038_01365).
4) 3-Dehydroshikimate <=> Shikimate. Reaction R02413. No gene is listed for this step.
5) Shikimate <=> Shikimate 3-phosphate. ATP + Shikimate <=> ADP + Shikimate 3-phosphate (R02412, EC 2.7.1.71). Catalysed by shikimate kinase: aroK (HMPREF1038_01358).
6) Shikimate 3-phosphate <=> 5-O-(1-Carboxyvinyl)-3-phosphoshikimate. Phosphoenolpyruvate + Shikimate 3-phosphate <=> Orthophosphate + 5-O-(1-Carboxyvinyl)-3-phosphoshikimate (R03460, EC 2.5.1.19). Catalysed by 3-phosphoshikimate 1-carboxyvinyltransferase: aroA (HMPREF1038_01359).
7) 5-O-(1-Carboxyvinyl)-3-phosphoshikimate <=> Chorismate. 5-O-(1-Carboxyvinyl)-3-phosphoshikimate <=> Chorismate + Orthophosphate (R01714, EC 4.2.3.5). Catalysed by chorismate synthase: aroC (HMPREF1038_01362).

Pimeloyl-ACP biosynthesis, BioC-BioH pathway, malonyl-ACP => pimeloyl-ACP (module M00572, partly present)
1) Malonyl-[acyl-carrier protein] <=> Malonyl-[acp] methyl ester. Reaction R09543. No gene is listed for this step.
2) Malonyl-[acp] methyl ester <=> 3-Ketoglutaryl-[acp] methyl ester. Malonyl-[acp] methyl ester + Malonyl-[acyl-carrier protein] <=> 3-Ketoglutaryl-[acp] methyl ester + CO2 + Acyl-carrier protein (R10115, EC 2.3.1.179). Catalysed by 3-oxoacyl-[acyl-carrier-protein] synthase II: fabF.
3) 3-Ketoglutaryl-[acp] methyl ester <=> 3-Hydroxyglutaryl-[acp] methyl ester. 3-Ketoglutaryl-[acp] methyl ester + NADPH + H+ <=> 3-Hydroxyglutaryl-[acp] methyl ester + NADP+ (R10116, EC 1.1.1.100). Catalysed by 3-oxoacyl-[acyl-carrier protein] reductase: HMPREF1038_00465, HMPREF1038_00803.
4) 3-Hydroxyglutaryl-[acp] methyl ester <=> Enoylglutaryl-[acp] methyl ester. 3-Hydroxyglutaryl-[acp] methyl ester <=> Enoylglutaryl-[acp] methyl ester + H2O (R10117, EC 4.2.1.59). Catalysed by 3-hydroxyacyl-[acyl-carrier-protein] dehydratase: fabZ.
5) Enoylglutaryl-[acp] methyl ester <=> Glutaryl-[acp] methyl ester. Reaction R10118. No gene is listed for this step.
6) Glutaryl-[acp] methyl ester <=> 3-Ketopimeloyl-[acp] methyl ester. Glutaryl-[acp] methyl ester + Malonyl-[acyl-carrier protein] <=> 3-Ketopimeloyl-[acp] methyl ester + CO2 + Acyl-carrier protein (R10119, EC 2.3.1.179). Catalysed by 3-oxoacyl-[acyl-carrier-protein] synthase II: fabF.
7) 3-Ketopimeloyl-[acp] methyl ester <=> 3-Hydroxypimeloyl-[acp] methyl ester. 3-Ketopimeloyl-[acp] methyl ester + NADPH + H+ <=> 3-Hydroxypimeloyl-[acp] methyl ester + NADP+ (R10120, EC 1.1.1.100). Catalysed by 3-oxoacyl-[acyl-carrier protein] reductase: HMPREF1038_00465, HMPREF1038_00803.
8) 3-Hydroxypimeloyl-[acp] methyl ester <=> Enoylpimeloyl-[acp] methyl ester. 3-Hydroxypimeloyl-[acp] methyl ester <=> Enoylpimeloyl-[acp] methyl ester + H2O (R10121, EC 4.2.1.59). Catalysed by 3-hydroxyacyl-[acyl-carrier-protein] dehydratase: fabZ.
9) Enoylpimeloyl-[acp] methyl ester <=> Pimeloyl-[acyl-carrier protein] methyl ester. Reaction R10122. No gene is listed for this step.
10) Pimeloyl-[acyl-carrier protein] methyl ester <=> Pimeloyl-[acyl-carrier protein]. Reaction R09725. No gene is listed for this step.

C5 isoprenoid biosynthesis, mevalonate pathway (module M00095, partly present)
1) Acetyl-CoA <=> Acetoacetyl-CoA. Reaction R00238. No gene is listed for this step.
2) Acetoacetyl-CoA + Acetyl-CoA <=> (S)-3-Hydroxy-3-methylglutaryl-CoA. (S)-3-Hydroxy-3-methylglutaryl-CoA + CoA <=> Acetyl-CoA + H2O + Acetoacetyl-CoA (R01978, EC 2.3.3.10). Catalysed by hydroxymethylglutaryl-CoA synthase: mvaS (HMPREF1038_01707).
3) (S)-3-Hydroxy-3-methylglutaryl-CoA <=> (R)-Mevalonate. Reaction R02082. No gene is listed for this step.
4) (R)-Mevalonate <=> (R)-5-Phosphomevalonate. ATP + (R)-Mevalonate <=> ADP + (R)-5-Phosphomevalonate (R02245, EC 2.7.1.36). Catalysed by mevalonate kinase: mvaK1 (HMPREF1038_00432).
5) (R)-5-Phosphomevalonate <=> (R)-5-Diphosphomevalonate. ATP + (R)-5-Phosphomevalonate <=> ADP + (R)-5-Diphosphomevalonate (R03245, EC 2.7.4.2). Catalysed by phosphomevalonate kinase: mvaK2 (HMPREF1038_00434).
6) (R)-5-Diphosphomevalonate <=> Isopentenyl diphosphate. ATP + (R)-5-Diphosphomevalonate <=> ADP + Orthophosphate + Isopentenyl diphosphate + CO2 (R01121, EC 4.1.1.33). Catalysed by diphosphomevalonate decarboxylase: mvaD (HMPREF1038_00433).
7) Isopentenyl diphosphate <=> Dimethylallyl diphosphate (R01123, EC 5.3.3.2). Catalysed by isopentenyl-diphosphate Delta-isomerase: fni (HMPREF1038_00435).

Semi-phosphorylative Entner-Doudoroff pathway, gluconate => glycerate-3P (module M00308, partly present)
1) D-Gluconic acid <=> 2-Dehydro-3-deoxy-D-gluconate. Reaction R01538. No gene is listed for this step.
2) 2-Dehydro-3-deoxy-D-gluconate <=> 2-Dehydro-3-deoxy-6-phospho-D-gluconate. ATP + 2-Dehydro-3-deoxy-D-gluconate <=> ADP + 2-Dehydro-3-deoxy-6-phospho-D-gluconate (R01541, EC 2.7.1.45). Catalysed by 2-dehydro-3-deoxygluconokinase: kdgK (HMPREF1038_00367).
3) 2-Dehydro-3-deoxy-6-phospho-D-gluconate <=> D-Glyceraldehyde 3-phosphate + Pyruvate (R05605, EC 4.1.2.14). Catalysed by 2-dehydro-3-deoxyphosphogluconate aldolase / (4S)-4-hydroxy-2-oxoglutarate aldolase: kdgA (HMPREF1038_00366).
4) D-Glyceraldehyde 3-phosphate <=> 3-Phospho-D-glyceroyl phosphate. Reaction R01061 (gapA), as in step 6 of module M00001.
5) 3-Phospho-D-glyceroyl phosphate <=> 3-Phospho-D-glycerate. Reaction R01512 (HMPREF1038_00532), as in step 7 of module M00001.

NAD biosynthesis, aspartate => quinolinate => NAD (module M00115, partly present)
1) L-Aspartate <=> Iminoaspartate. Reaction R00481 or R07410 or R07407. No gene is listed for this step.
2) Iminoaspartate <=> Quinolinate. Reaction R04292. No gene is listed for this step.
3) Quinolinate <=> Nicotinate D-ribonucleotide. Nicotinate D-ribonucleotide + Diphosphate + CO2 <=> Quinolinate + 5-Phospho-alpha-D-ribose 1-diphosphate (R03348, EC 2.4.2.19). Catalysed by nicotinate-nucleotide pyrophosphorylase (carboxylating): HMPREF1038_02012.
4) Nicotinate D-ribonucleotide <=> Deamino-NAD+. ATP + Nicotinate D-ribonucleotide <=> Diphosphate + Deamino-NAD+ (R03005, EC 2.7.7.18). Catalysed by nicotinate-nucleotide adenylyltransferase: nadD (HMPREF1038_01725).
5) Deamino-NAD+ <=> NAD+. ATP + Deamino-NAD+ + Ammonia <=> AMP + Diphosphate + NAD+ (R00189, EC 6.3.1.5). Catalysed by NAD+ synthase: nadE (HMPREF1038_01406).

Cysteine biosynthesis, methionine => cysteine (module M00609, partly present)
1) L-Methionine <=> S-Adenosyl-L-methionine. Orthophosphate + Diphosphate + S-Adenosyl-L-methionine <=> ATP + L-Methionine + H2O (R00177, EC 2.5.1.6). Catalysed by S-adenosylmethionine synthetase: metK (HMPREF1038_00773).
2) S-Adenosyl-L-methionine <=> S-Adenosyl-L-homocysteine. Reaction R10404. No gene is listed for this step.
3) S-Adenosyl-L-homocysteine <=> S-Ribosyl-L-homocysteine. S-Adenosyl-L-homocysteine + H2O <=> S-Ribosyl-L-homocysteine + Adenine (R00194, EC 3.2.2.9). Catalysed by adenosylhomocysteine nucleosidase: pfs (HMPREF1038_01011).
4) S-Ribosyl-L-homocysteine <=> L-Homocysteine. S-Ribosyl-L-homocysteine <=> (S)-4,5-Dihydroxypentane-2,3-dione + L-Homocysteine (R01291, EC 4.4.1.21). Catalysed by S-ribosylhomocysteine lyase: HMPREF1038_00388.
5) L-Homocysteine <=> L-Cystathionine. Reaction R10305. No gene is listed for this step.
6) L-Cystathionine <=> L-Cysteine. Reaction R01001. No gene is listed for this step.

dTDP-L-Rha biosynthesis, Glc-1P => dTDP-L-Rha (module M00793, partly present)
1) D-Glucose 1-phosphate <=> dTDP-glucose. dTTP + D-Glucose 1-phosphate <=> Diphosphate + dTDP-glucose (R02328, EC 2.7.7.24). Catalysed by glucose-1-phosphate thymidylyltransferase: rmlA (HMPREF1038_00410).
2) dTDP-glucose <=> dTDP-4-oxo-6-deoxy-D-glucose. dTDP-glucose <=> dTDP-4-oxo-6-deoxy-D-glucose + H2O (R06513, EC 4.2.1.46). Catalysed by dTDP-glucose 4,6-dehydratase: HMPREF1038_00412.
3) dTDP-4-oxo-6-deoxy-D-glucose <=> dTDP-4-dehydro-beta-L-rhamnose (R06514, EC 5.1.3.13). Catalysed by dTDP-4-dehydrorhamnose 3,5-epimerase: rmlC (HMPREF1038_00411).
4) dTDP-4-dehydro-beta-L-rhamnose <=> dTDP-L-rhamnose. Reaction R02777. No gene is listed for this step.

Ornithine-ammonia cycle (module M00978, partly present)
1) Ammonia <=> L-Glutamine. ATP + L-Glutamate + Ammonia <=> ADP + Orthophosphate + L-Glutamine (R00253, EC 6.3.1.2). Catalysed by glutamine synthetase: HMPREF1038_00535.
2) L-Glutamine <=> Carbamoyl phosphate. Reaction R00575 (carB, carA), as in step 1 of module M00051.
3) Carbamoyl phosphate <=> L-Citrulline. Carbamoyl phosphate + L-Ornithine <=> Orthophosphate + L-Citrulline (R01398, EC 2.1.3.3). Catalysed by ornithine carbamoyltransferase: arcB (HMPREF1038_02159).
4) L-Citrulline <=> N-(L-Arginino)succinate. Reaction R01954. No gene is listed for this step.
5) N-(L-Arginino)succinate <=> L-Arginine. Reaction R01086. No gene is listed for this step.
6) L-Arginine <=> CO2 + Ammonia. Reaction R13308. No gene is listed for this step.

Phenylalanine biosynthesis, chorismate => phenylpyruvate => phenylalanine (module M00024, partly present)
1) Chorismate <=> Prephenate (R01715, EC 5.4.99.5). Catalysed by chorismate mutase: aroH (HMPREF1038_01302).
2) Prephenate <=> Phenylpyruvate. Prephenate <=> Phenylpyruvate + H2O + CO2 (R01373, EC 4.2.1.51). Catalysed by prephenate dehydratase: pheA (HMPREF1038_01357).
3) Phenylpyruvate <=> L-Phenylalanine. Reaction R00694. No gene is listed for this step.

Polyamine biosynthesis, arginine => agmatine => putrescine => spermidine (module M00133, partly present)
1) L-Arginine <=> Agmatine. L-Arginine <=> Agmatine + CO2 (R00566, EC 4.1.1.19). Catalysed by arginine decarboxylase: HMPREF1038_00936.
2) Agmatine <=> Putrescine. Reaction R01157. No gene is listed for this step.
3) New starting compound: S-Adenosyl-L-methionine <=> S-Adenosylmethioninamine. Reaction R00178. No gene is listed for this step.
4) S-Adenosylmethioninamine + Putrescine <=> Spermidine. S-Adenosylmethioninamine + Putrescine <=> 5'-Methylthioadenosine + Spermidine (R01920, EC 2.5.1.16). Catalysed by spermidine synthase: HMPREF1038_00938.

Further reactions
  3-Oxopropanoate <=> 3-Hydroxypropanoate. 3-Hydroxypropanoate + NADP+ <=> 3-Oxopropanoate + NADPH + H+ (R09289, EC 1.1.1.-). Catalysed by 3-hydroxy acid dehydrogenase / malonic semialdehyde reductase: HMPREF1038_01901.
  Catechol <=> 2-Hydroxymuconate semialdehyde. Catechol + Oxygen <=> 2-Hydroxymuconate semialdehyde (R00816, EC 1.13.11.2). Catalysed by catechol 2,3-dioxygenase: HMPREF1038_00131.
  2-Hydroxymuconate <=> gamma-Oxalocrotonate (R03966, EC 5.3.2.6). Catalysed by 4-oxalocrotonate tautomerase: HMPREF1038_01168.
  Acetaldehyde <=> Acetyl-CoA. Acetaldehyde + CoA + NAD+ <=> Acetyl-CoA + NADH + H+ (R00228, EC 1.2.1.10). Catalysed by acetaldehyde dehydrogenase / alcohol dehydrogenase: HMPREF1038_02021.
  4-Methylcatechol <=> 2-Hydroxy-5-methyl-cis,cis-muconic semialdehyde. 4-Methylcatechol + Oxygen <=> 2-Hydroxy-5-methyl-cis,cis-muconic semialdehyde (R05295, EC 1.13.11.2). Catalysed by catechol 2,3-dioxygenase: HMPREF1038_00131.
  2-Hydroxy-5-methyl-cis,cis-muconate <=> 2-Oxo-5-methyl-cis-muconate (R05389, EC 5.3.2.6). Catalysed by 4-oxalocrotonate tautomerase: HMPREF1038_01168.
  Phosphoenolpyruvate <=> Oxaloacetate. Orthophosphate + Oxaloacetate <=> H2O + Phosphoenolpyruvate + CO2 (R00345, EC 4.1.1.31). Catalysed by phosphoenolpyruvate carboxylase: ppc (HMPREF1038_01112).
  2-Oxoglutarate <=> L-Glutamate. L-Glutamate + NADP+ + H2O <=> 2-Oxoglutarate + Ammonia + NADPH + H+ (R00248, EC 1.4.1.4). Catalysed by glutamate dehydrogenase (NADP+): gdhA (HMPREF1038_01310).
  D-Erythrose 4-phosphate + Glycerone phosphate <=> Sedoheptulose 1,7-bisphosphate. Sedoheptulose 1,7-bisphosphate <=> Glycerone phosphate + D-Erythrose 4-phosphate (R01829, EC 4.1.2.13). Catalysed by fructose-bisphosphate aldolase, class II: HMPREF1038_00627.
  5'-Methylthioadenosine <=> 5-Methylthio-D-ribose. 5'-Methylthioadenosine + H2O <=> Adenine + 5-Methylthio-D-ribose (R01401, EC 3.2.2.9). Catalysed by adenosylhomocysteine nucleosidase: pfs.
  CTP + D-Ribitol 5-phosphate <=> CDP-ribitol. CTP + D-Ribitol 5-phosphate <=> Diphosphate + CDP-ribitol (R02921, EC 2.7.7.40). Catalysed by D-ribitol-5-phosphate cytidylyltransferase: ispD (HMPREF1038_01274).
  D-Glycerate <=> 2-Phospho-D-glycerate. D-Glycerate + ATP <=> 2-Phospho-D-glycerate + ADP (R08572, EC 2.7.1.165). Catalysed by glycerate 2-kinase: HMPREF1038_01052.
  L-Glutamate <=> L-Glutamyl-tRNA(Glu). tRNA(Glu) + L-Glutamate + ATP <=> L-Glutamyl-tRNA(Glu) + Diphosphate + AMP (R05578, EC 6.1.1.24). Catalysed by nondiscriminating glutamyl-tRNA synthetase: HMPREF1038_02079.
  Protoporphyrin <=> Heme. Protoporphyrin + Fe2+ <=> Heme + 2 H+ (R00310, EC 4.98.1.1). Catalysed by protoporphyrin/coproporphyrin ferrochelatase: hemH (HMPREF1038_01176).
  2-Phosphoglycolate <=> Glycolate. 2-Phosphoglycolate + H2O <=> Glycolate + Orthophosphate (R01334, EC 3.1.3.18). Catalysed by phosphoglycolate phosphatase: HMPREF1038_00165.
  Glycine <=> Ammonia. Glycine + Tetrahydrofolate + NAD+ <=> 5,10-Methylenetetrahydrofolate + Ammonia + CO2 + NADH + H+ (R01221, EC 1.4.1.27). Catalysed by dihydrolipoyl dehydrogenase: HMPREF1038_01035.
  Uridine <=> alpha-D-Ribose 1-phosphate. Uridine + Orthophosphate <=> Uracil + alpha-D-Ribose 1-phosphate (R01876, EC 2.4.2.2). Catalysed by pyrimidine-nucleoside phosphorylase: pdp (HMPREF1038_00852).
  Guanosine <=> alpha-D-Ribose 1-phosphate. Guanosine + Orthophosphate <=> Guanine + alpha-D-Ribose 1-phosphate (R02147, EC 2.4.2.1). Catalysed by purine-nucleoside phosphorylase: HMPREF1038_00841; purine-nucleoside phosphorylase: HMPREF1038_00845.
  D-Ribulose 1-phosphate <=> Glycerone phosphate. D-Ribulose 1-phosphate <=> Glycerone phosphate + Glycolaldehyde (R12696, EC 4.1.2.17). Catalysed by L-fuculose-phosphate aldolase: HMPREF1038_02176.
  Adenylyl-[sulfur-carrier protein] <=> Thiocarboxy-[sulfur-carrier protein]. [Enzyme]-S-sulfanylcysteine + Adenylyl-[sulfur-carrier protein] + Reduced acceptor <=> AMP + Thiocarboxy-[sulfur-carrier protein] + [Enzyme]-cysteine + Acceptor (R07461, EC 2.8.1.4). Catalysed by tRNA uracil 4-sulfurtransferase: thiI (HMPREF1038_00895).
  4-Amino-5-hydroxymethyl-2-methylpyrimidine diphosphate + 2-(2-Carboxy-4-methylthiazol-5-yl)ethyl phosphate <=> Thiamin monophosphate. 4-Amino-5-hydroxymethyl-2-methylpyrimidine diphosphate + 2-(2-Carboxy-4-methylthiazol-5-yl)ethyl phosphate <=> Thiamin monophosphate + Diphosphate + CO2 (R10712, EC 2.5.1.3). Catalysed by thiamine-phosphate pyrophosphorylase: HMPREF1038_00734, HMPREF1038_00741.
  Coproporphyrin III <=> Fe-coproporphyrin III. Fe-coproporphyrin III + 2 H+ <=> Coproporphyrin III + Fe2+ (R11329, EC 4.99.1.9). Catalysed by protoporphyrin/coproporphyrin ferrochelatase: hemH.
  L-Leucine <=> 4-Methyl-2-oxopentanoate. L-Leucine + 2-Oxoglutarate <=> 4-Methyl-2-oxopentanoate + L-Glutamate (R01090, EC 2.6.1.42). Catalysed by branched-chain amino acid aminotransferase: ilvE.
